Cardiolipin Biosynthesis CL(a-13:0/i-17:0/18:2(9Z,11Z)/a-21:0) (SMP0046872, PW047778)

Organism: Homo sapiens
Category: Disease

Description:
Cardiolipin (CL) is an important component of the inner mitochondrial membrane where it constitutes about 20% of the total lipid composition. It is essential for the optimal function of numerous enzymes that are involved in mitochondrial energy metabolism. (Wikipedia) Cardiolipin biosynthesis occurs mainly in the mitochondria, but there also exists an alternative synthesis route for CDP-diacylglycerol that takes place in the endoplasmic reticulum. This second route may supplement this pathway. All membrane-localized enzymes are coloured dark green in the image. First, dihydroxyacetone phosphate (or glycerone phosphate) from glycolysis is used by the cytosolic enzyme glycerol-3-phosphate dehydrogenase [NAD(+)] to synthesize sn-glycerol 3-phosphate. Second, the mitochondrial outer membrane enzyme glycerol-3-phosphate acyltransferase esterifies an acyl-group to the sn-1 position of sn-glycerol 3-phosphate to form 1-acyl-sn-glycerol 3-phosphate (lysophosphatidic acid or LPA). Third, the enzyme 1-acyl-sn-glycerol-3-phosphate acyltransferase converts LPA into phosphatidic acid (PA or 1,2-diacyl-sn-glycerol 3-phosphate) by esterifying an acyl-group to the sn-2 position of the glycerol backbone. PA is then transferred to the inner mitochondrial membrane to continue cardiolipin synthesis. Fourth, magnesium-dependent phosphatidate cytidylyltransferase catalyzes the conversion of PA into CDP-diacylglycerol. Fifth, CDP-diacylglycerol--glycerol-3-phosphate 3-phosphatidyltransferase synthesizes phosphatidylglycerophosphate (PGP). Sixth, phosphatidylglycerophosphatase and protein-tyrosine phosphatase dephosphorylates PGP to form phosphatidylglycerol (PG). Last, cardiolipin synthase catalyzes the synthesis of cardiolipin by transferring a phosphatidyl group from a second CDP-diacylglycerol to PG. It requires a divalent metal cation cofactor. Newly synthesized cardiolipins undergo remodeling, a process carried out by the enzyme tafazzin. A mutated tafazzin gene disrupts this post-synthetic remodeling and causes Barth syndrome (BTHS), an X-linked human disease (PMID: 16973164). BTHS patients seem to lack acyl specificity and consequently, many potential cardiolipin species can exist (PMID: 16226238).

Proteins:
Phosphatidate cytidylyltransferase 2 (CDS2, O95674); Cardiolipin synthase (CRLS1, Q9UJA2); CDP-diacylglycerol--glycerol-3-phosphate 3-phosphatidyltransferase, mitochondrial (PGS1, Q32NB8); Glycerol-3-phosphate acyltransferase 1, mitochondrial (GPAM, Q9HCL2); Glycerol-3-phosphate dehydrogenase [NAD(+)], cytoplasmic (GPD1, P21695); Phosphatidylglycerophosphatase and protein-tyrosine phosphatase 1 (PTPMT1, Q8WUK0); 1-acyl-sn-glycerol-3-phosphate acyltransferase epsilon (AGPAT5, Q9NUQ2)

Metabolites:
Anteisotridecanoyl-CoA; CDP-DG(18:2(9Z,11Z)/a-21:0); CDP-DG(a-13:0/i-17:0); CL(a-13:0/i-17:0/18:2(9Z,11Z)/a-21:0); Coenzyme A; Cytidine monophosphate; Cytidine triphosphate; Dihydroxyacetone phosphate; Glycerol 3-phosphate; Hydrogen Ion; Isoheptadecanoyl-CoA; LPA(a-13:0/0:0); NAD; NADH; PA(a-13:0/i-17:0); PG(a-13:0/i-17:0); PGP(a-13:0/i-17:0); Phosphate; Pyrophosphate; Water

Reactions and transport:
1. NADH + Dihydroxyacetone phosphate + Hydrogen Ion => NAD + Glycerol 3-phosphate; catalyst: Glycerol-3-phosphate dehydrogenase [NAD(+)], cytoplasmic (GPD1)
2. Anteisotridecanoyl-CoA + Glycerol 3-phosphate => Coenzyme A + LPA(a-13:0/0:0); catalyst: Glycerol-3-phosphate acyltransferase 1, mitochondrial (GPAM)
3. Isoheptadecanoyl-CoA + LPA(a-13:0/0:0) => Coenzyme A + PA(a-13:0/i-17:0); catalyst: 1-acyl-sn-glycerol-3-phosphate acyltransferase epsilon (AGPAT5)
4. Cytidine triphosphate + PA(a-13:0/i-17:0) => CDP-DG(a-13:0/i-17:0) + Pyrophosphate; catalyst: Phosphatidate cytidylyltransferase 2 (CDS2); EC 2.7.7.41
5. CDP-DG(a-13:0/i-17:0) + Glycerol 3-phosphate => Cytidine monophosphate + PGP(a-13:0/i-17:0); catalyst: CDP-diacylglycerol--glycerol-3-phosphate 3-phosphatidyltransferase, mitochondrial (PGS1); EC 2.7.8.5
6. Water + PGP(a-13:0/i-17:0) => Phosphate + PG(a-13:0/i-17:0); catalyst: Phosphatidylglycerophosphatase and protein-tyrosine phosphatase 1 (PTPMT1)
7. PG(a-13:0/i-17:0) + CDP-DG(18:2(9Z,11Z)/a-21:0) => Cytidine monophosphate + CL(a-13:0/i-17:0/18:2(9Z,11Z)/a-21:0); catalyst: Cardiolipin synthase (CRLS1)

Linked pathways:
Glycolysis via Dihydroxyacetone phosphate

References:
PMID 16678169, PMID 21173190, PMID 22409430, PMID 18238778, PMID 16460752, PMID 24549054, PMID 7772607, PMID 14702039, PMID 17974005